Lactobacillus crispatus SJ-3C-US (Tjmoutinho/Lactobacillus): Lysine biosynthesis
Organism: Lactobacillus crispatus
6 reactions and 4 genes.
The model file names no subsystems; reactions are grouped by the subsystem or pathway that their identifiers have in BiGG, VMH, KEGG or MetaCyc, so a group may be only a fragment of its pathway.

- H2O + N-acetyl-LL-2,6-diaminopimelate <=> Acetate + LL-2,6-Diaminopimelate in the cytosol. N6-Acetyl-LL-2,6-diaminoheptanedioate amidohydrolase (EC 3.5.1.47), encoded by 575598_._3_._peg_._687.
- L-2-Amino-6-oxopimelate => H2O + H+ + tetrahydrodipicolinate in the cytosol. rxn03012 (EC 3.5.99.-), no gene assigned.
- H2O + Acetyl-CoA + tetrahydrodipicolinate <=> CoA + L-2-Acetamido-6-oxopimelate in the cytosol. Acetyl-CoA:L-2,3,4,5-tetrahydrodipicolinate N2-acetyltransferase (EC 2.3.1.89), encoded by 575598_._3_._peg_._686.
- H+ + meso-2,6-Diaminopimelate => CO2 + L-Lysine in the cytosol. meso-2,6-diaminoheptanedioate carboxy-lyase (L-lysine-forming) (EC 4.1.1.20), encoded by 575598_._3_._peg_._684 or 575598_._3_._peg_._685.
- ATP + meso-2,6-Diaminopimelate + UDP-N-acetylmuramoyl-L-alanyl-D-glutamate => ADP + Phosphate + H+ + UDP-N-acetylmuramoyl-L-alanyl-D-gamma-glutamyl-meso-2-6-diaminopimelate in the cytosol. UDP-N-acetylmuramoyl-L-alanyl-D-glutamate:(L)-meso-2,6-diaminoheptanedioate gamma-ligase (ADP-forming) (EC 6.3.2.13), no gene assigned.
- ATP + Ala-Ala + UDP-N-acetylmuramoyl-L-alanyl-D-gamma-glutamyl-meso-2-6-diaminopimelate => ADP + Phosphate + H+ + UDP-N-acetylmuramoyl-L-alanyl-D-glutamyl-6-carboxy-L-lysyl-D-alanyl- D-alanine in the cytosol. UDP-N-acetylmuramoyl-L-alanyl-D-glutamyl-meso-2,6-diaminoheptanedioate:D-alanyl-D-alanine ligase(ADP-forming) (EC 6.3.2.10, 6.3.2.15), no gene assigned.

Genes: 575598_._3_._peg_._686, 575598_._3_._peg_._687, 575598_._3_._peg_._684, 575598_._3_._peg_._685